Alanine, aspartate and glutamate metabolism - Psychrobacter sp. KH172YL61
KEGG pathway pky00250
Organism: Psychrobacter sp. KH172YL61 (Prokaryotes > Bacteria > other Gammaproteobacteria > Psychrobacter)
The steps and any description are KEGG's general ones. This genome's genes are matched to them by orthology.
Class: Metabolism > Amino acid metabolism

Reactions
Succinate semialdehyde => Succinate. Succinate semialdehyde + NAD+ + H2O <=> Succinate + NADH + H+ (R00713, EC 1.2.1.16). Catalysed by succinate-semialdehyde dehydrogenase / glutarate-semialdehyde dehydrogenase: PKHYL_09440, PKHYL_14340, PKHYL_14420.
Succinate semialdehyde => Succinate. Succinate semialdehyde + NADP+ + H2O <=> Succinate + NADPH + H+ (R00714, EC 1.2.1.16, 1.2.1.79). Catalysed by succinate-semialdehyde dehydrogenase / glutarate-semialdehyde dehydrogenase: PKHYL_09440, PKHYL_14340, PKHYL_14420.
L-Glutamate <=> Ammonia + 2-Oxoglutarate. L-Glutamate + NADP+ + H2O <=> 2-Oxoglutarate + Ammonia + NADPH + H+ (R00248, EC 1.4.1.13). Catalysed by glutamate synthase (NADPH) large chain: PKHYL_35640.
L-Glutamine + 2-Oxoglutarate => L-Glutamate. 2 L-Glutamate + NADP+ <=> L-Glutamine + 2-Oxoglutarate + NADPH + H+ (R00114, EC 1.4.1.13). Catalysed by glutamate synthase (NADPH) large chain: PKHYL_35640.
L-Glutamine => Ammonia + L-Glutamate. L-Glutamine + H2O <=> L-Glutamate + Ammonia (R00256, EC 6.3.5.5). Catalysed by carbamoyl-phosphate synthase small subunit: carA (PKHYL_14520).
L-Glutamine => Carbamoyl phosphate. 2 ATP + L-Glutamine + HCO3- + H2O <=> 2 ADP + Orthophosphate + L-Glutamate + Carbamoyl phosphate (R00575, EC 6.3.5.5). Catalysed by carbamoyl-phosphate synthase small subunit: carA.
(S)-1-Pyrroline-5-carboxylate <=> L-Glutamate. (S)-1-Pyrroline-5-carboxylate + NAD+ + 2 H2O <=> L-Glutamate + NADH + H+ (R00707, EC 1.2.1.88). Catalysed by RHH-type transcriptional regulator, proline utilization regulon repressor / proline dehydrogenase / delta 1-pyrroline-5-carboxylate dehydrogenase: PKHYL_23270.
(S)-1-Pyrroline-5-carboxylate <=> L-Glutamate. (S)-1-Pyrroline-5-carboxylate + NADP+ + 2 H2O <=> L-Glutamate + NADPH + H+ (R00708, EC 1.2.1.88). Catalysed by RHH-type transcriptional regulator, proline utilization regulon repressor / proline dehydrogenase / delta 1-pyrroline-5-carboxylate dehydrogenase: PKHYL_23270.
L-Alanine <=> Pyruvate. L-Alanine + 2-Oxoglutarate <=> Pyruvate + L-Glutamate (R00258, EC 2.6.1.2). Catalysed by alanine-synthesizing transaminase: PKHYL_12490.
L-Aspartate <=> Oxaloacetate. L-Aspartate + 2-Oxoglutarate <=> Oxaloacetate + L-Glutamate (R00355, EC 2.6.1.1). Catalysed by aspartate aminotransferase: aspC (PKHYL_12570).
L-Aspartate => Oxaloacetate. L-Aspartate + H2O + Oxygen <=> Oxaloacetate + Ammonia + Hydrogen peroxide (R00357, EC 1.4.3.16). Catalysed by L-aspartate oxidase: nadB (PKHYL_30750).
L-Aspartate => Fumarate. L-Aspartate <=> Fumarate + Ammonia (R00490, EC 4.3.1.1). Catalysed by aspartate ammonia-lyase: PKHYL_10880.
L-Aspartate => N6-(1,2-Dicarboxyethyl)-AMP. GTP + IMP + L-Aspartate <=> GDP + Orthophosphate + N6-(1,2-Dicarboxyethyl)-AMP (R01135, EC 6.3.4.4). Catalysed by adenylosuccinate synthase: purA (PKHYL_30120).
N6-(1,2-Dicarboxyethyl)-AMP => Fumarate. N6-(1,2-Dicarboxyethyl)-AMP <=> Fumarate + AMP (R01083, EC 4.3.2.2). Catalysed by adenylosuccinate lyase: purB (PKHYL_23220).
L-Aspartate => N-Carbamoyl-L-aspartate. Carbamoyl phosphate + L-Aspartate <=> Orthophosphate + N-Carbamoyl-L-aspartate (R01397, EC 2.1.3.2). Catalysed by aspartate carbamoyltransferase catalytic subunit: PKHYL_31750.
L-Aspartate => N-(L-Arginino)succinate. ATP + L-Citrulline + L-Aspartate <=> AMP + Diphosphate + N-(L-Arginino)succinate (R01954, EC 6.3.4.5). Catalysed by argininosuccinate synthase: argG (PKHYL_09320).
N-(L-Arginino)succinate => Fumarate. N-(L-Arginino)succinate <=> Fumarate + L-Arginine (R01086, EC 4.3.2.1). Catalysed by argininosuccinate lyase: argH (PKHYL_01540).
